Fatty acid biosynthesis in Mycobacterium canettii CIPT 140060008
Subsystem of Path2Models BMID000000142460, a genome-scale metabolic model of Mycobacterium canettii CIPT 140060008. It holds 47 reactions and 13 genes.
The model assigns no subsystems; reactions are grouped by the KEGG pathway of their KEGG reaction, so a group may be only a fragment of its pathway. Arrows are two-way because the pipeline did not curate directions.

1. Acyl-[acyl-carrier-protein],hydrogen-donor:oxygen oxidoreductase, EC 1.14.19.2
   Oleoyl-[acyl-carrier protein] + 2 H2O + an oxidized electron acceptor <=> Octadecanoyl-[acyl-carrier protein] + AH2 + dioxygen  (intracellular)
   Genes: BN44_10898 or BN44_11218
   KEGG R03370

2. R07765, EC 1.3.1.93
   H(+) + NADH(2-) + (2E)-Octadecenoyl-[acp] <=> Octadecanoyl-[acyl-carrier protein] + NAD(+)  (intracellular)
   Genes: BN44_50519
   KEGG R07765

3. R08163, EC 3.1.2.14
   stearate + holo-[acyl-carrier protein] <=> Octadecanoyl-[acyl-carrier protein] + H2O  (intracellular)
   Genes: BN44_50519
   KEGG R08163

4. Butyryl-[acyl-carrier protein]:malonyl-CoA C-acyltransferase(decarboxylating, oxoacyl- and enoyl-reducing), EC 1.3.1.9, 2.3.1.86
   H(+) + NADH(2-) + But-2-enoyl-[acyl-carrier protein] <=> Butyryl-[acp] + NAD(+)  (intracellular)
   Genes: BN44_50519
   KEGG R04429

5. butyryl-[acyl-carrier protein]:malonyl-[acyl-carrier-protein] C-acyltransferase (decarboxylating), EC 2.3.1.179, 2.3.1.180, 2.3.1.41, 2.3.1.85, 2.3.1.86
   CO(2) + 3-Oxohexanoyl-[acp] + holo-[acyl-carrier protein] <=> carboxyacetyl-[acyl-carrier protein] + Butyryl-[acp]  (intracellular)
   Genes: BN44_50519
   KEGG R04952

6. Butyryl-[acyl-carrier protein]:malonyl-CoA C-acyltransferase(decarboxylating, oxoacyl- and enoyl-reducing and thioester-hydrolysing), EC 1.3.1.10
   H(+) + But-2-enoyl-[acyl-carrier protein] + NADPH <=> Butyryl-[acp] + NADP(+)  (intracellular)
   Genes: BN44_50519
   KEGG R04430

7. R07763, EC 1.1.1.100
   H(+) + 3-Oxostearoyl-[acp] + NADPH <=> 3-Hydroxyoctadecanoyl-[acp] + NADP(+)  (intracellular)
   Genes: BN44_10279 or BN44_110051 or BN44_11517 or BN44_80179 or BN44_50519
   KEGG R07763

8. R07764, EC 4.2.1.134
   H2O + (2E)-Octadecenoyl-[acp] <=> 3-Hydroxyoctadecanoyl-[acp]  (intracellular)
   Genes: BN44_50519
   KEGG R07764

9. (3R)-3-Hydroxypalmitoyl-[acyl-carrier-protein]:NADP+ oxidoreductase, EC 1.1.1.100, 2.3.1.85, 2.3.1.86
   H(+) + 3-oxopalmitoyl-[acyl-carrier protein] + NADPH <=> (3R)-3-Hydroxypalmitoyl-[acyl-carrier protein] + NADP(+)  (intracellular)
   Genes: BN44_10279 or BN44_110051 or BN44_11517 or BN44_80179 or BN44_50519
   KEGG R04543

10. (3R)-3-Hydroxypalmitoyl-[acyl-carrier-protein] hydro-lyase, EC 2.3.1.85, 2.3.1.86, 4.2.1.59, 4.2.1.61
   H2O + trans-Hexadec-2-enoyl-[acp] <=> (3R)-3-Hydroxypalmitoyl-[acyl-carrier protein]  (intracellular)
   Genes: BN44_50519
   KEGG R04544

11. (3R)-3-Hydroxytetradecanoyl-[acyl-carrier-protein]:NADP+ oxidoreductase, EC 1.1.1.100, 2.3.1.85, 2.3.1.86
   H(+) + 3-Oxotetradecanoyl-[acp] + NADPH <=> (3R)-3-Hydroxytetradecanoyl-[acyl-carrier protein] + NADP(+)  (intracellular)
   Genes: BN44_10279 or BN44_110051 or BN44_11517 or BN44_80179 or BN44_50519
   KEGG R04566

12. (3R)-3-Hydroxypalmitoyl-[acyl-carrier-protein] hydro-lyase, EC 2.3.1.85, 2.3.1.86, 4.2.1.59, 4.2.1.61
   H2O + trans-Tetradec-2-enoyl-[acp] <=> (3R)-3-Hydroxytetradecanoyl-[acyl-carrier protein]  (intracellular)
   Genes: BN44_50519
   KEGG R04568

13. (3R)-3-Hydroxydodecanoyl-[acyl-carrier-protein]:NADP+ oxidoreductase, EC 1.1.1.100, 2.3.1.85, 2.3.1.86
   H(+) + 3-Oxododecanoyl-[acp] + NADPH <=> (R)-3-Hydroxydodecanoyl-[acp] + NADP(+)  (intracellular)
   Genes: BN44_10279 or BN44_110051 or BN44_11517 or BN44_80179 or BN44_50519
   KEGG R04964

14. (3R)-3-Hydroxybutanoyl-[acyl-carrier-protein] hydro-lyase, EC 2.3.1.85, 2.3.1.86, 4.2.1.58, 4.2.1.59, 4.2.1.60, 4.2.1.61
   H2O + trans-Dodec-2-enoyl-[acp] <=> (R)-3-Hydroxydodecanoyl-[acp]  (intracellular)
   Genes: BN44_50519
   KEGG R04965

15. (3R)-3-Hydroxydecanoyl-[acyl-carrier-protein]:NADP+ oxidoreductase, EC 1.1.1.100, 2.3.1.85, 2.3.1.86
   H(+) + 3-Oxodecanoyl-[acp] + NADPH <=> (3R)-3-Hydroxydecanoyl-[acyl-carrier protein] + NADP(+)  (intracellular)
   Genes: BN44_10279 or BN44_110051 or BN44_11517 or BN44_80179 or BN44_50519
   KEGG R04534

16. (3R)-3-Hydroxybutanoyl-[acyl-carrier-protein] hydro-lyase, EC 2.3.1.85, 2.3.1.86, 4.2.1.58, 4.2.1.59, 4.2.1.60, 4.2.1.61
   H2O + trans-Dec-2-enoyl-[acp] <=> (3R)-3-Hydroxydecanoyl-[acyl-carrier protein]  (intracellular)
   Genes: BN44_50519
   KEGG R04535

17. (3R)-3-Hydroxyoctanoyl-[acyl-carrier-protein]:NADP+ oxidoreductase, EC 1.1.1.100, 2.3.1.85, 2.3.1.86
   H(+) + 3-Oxooctanoyl-[acp] + NADPH <=> (3R)-3-Hydroxyoctanoyl-[acyl-carrier protein] + NADP(+)  (intracellular)
   Genes: BN44_10279 or BN44_110051 or BN44_11517 or BN44_80179 or BN44_50519
   KEGG R04536

18. (3R)-3-Hydroxybutanoyl-[acyl-carrier-protein] hydro-lyase, EC 2.3.1.85, 2.3.1.86, 4.2.1.58, 4.2.1.59, 4.2.1.61
   H2O + trans-Oct-2-enoyl-[acp] <=> (3R)-3-Hydroxyoctanoyl-[acyl-carrier protein]  (intracellular)
   Genes: BN44_50519
   KEGG R04537

19. (3R)-3-Hydroxyhexanoyl-[acyl-carrier-protein]:NADP+ oxidoreductase, EC 1.1.1.100, 2.3.1.85, 2.3.1.86
   H(+) + 3-Oxohexanoyl-[acp] + NADPH <=> (R)-3-Hydroxyhexanoyl-[acp] + NADP(+)  (intracellular)
   Genes: BN44_10279 or BN44_110051 or BN44_11517 or BN44_80179 or BN44_50519
   KEGG R04953

20. (3R)-3-Hydroxybutanoyl-[acyl-carrier-protein] hydro-lyase, EC 2.3.1.85, 2.3.1.86, 4.2.1.58, 4.2.1.59
   H2O + trans-Hex-2-enoyl-[acp] <=> (R)-3-Hydroxyhexanoyl-[acp]  (intracellular)
   Genes: BN44_50519
   KEGG R04954

21. (3R)-3-Hydroxybutanoyl-[acyl-carrier protein]:NADP+ oxidoreductase, EC 1.1.1.100, 2.3.1.85, 2.3.1.86
   H(+) + acetoacetyl-[acyl-carrier protein] + NADPH <=> NADP(+) + (3R)-3-Hydroxybutanoyl-[acyl-carrier protein]  (intracellular)
   Genes: BN44_10279 or BN44_110051 or BN44_11517 or BN44_80179 or BN44_50519
   KEGG R04533

22. (3R)-3-Hydroxybutanoyl-[acyl-carrier-protein] hydro-lyase, EC 4.2.1.58, 4.2.1.59
   H2O + But-2-enoyl-[acyl-carrier protein] <=> (3R)-3-Hydroxybutanoyl-[acyl-carrier protein]  (intracellular)
   Genes: BN44_50519
   KEGG R04428

23. Hexadecanoyl-[acyl-carrier protein:malonyl-CoA C-acyltransferase(decarboxylating, oxoacyl- and enoyl-reducing and thioester-hydrolysing), EC 1.3.1.10, 2.3.1.85
   H(+) + trans-Hexadec-2-enoyl-[acp] + NADPH <=> NADP(+) + palmitoyl-[acyl-carrier protein]  (intracellular)
   Genes: BN44_50519
   KEGG R04970

24. R08161, EC 1.14.19.2
   2 H2O + an oxidized electron acceptor + Hexadecenoyl-[acyl-carrier protein] <=> AH2 + dioxygen + palmitoyl-[acyl-carrier protein]  (intracellular)
   Genes: BN44_10898 or BN44_11218
   KEGG R08161

25. Hexadecanoyl-[acyl-carrier protein]:malonyl-CoA C-acyltransferase(decarboxylating, oxoacyl- and enoyl-reducing), EC 1.3.1.9, 2.3.1.86
   H(+) + NADH(2-) + trans-Hexadec-2-enoyl-[acp] <=> NAD(+) + palmitoyl-[acyl-carrier protein]  (intracellular)
   Genes: BN44_50519
   KEGG R04969

26. R07762, EC 2.3.1.179, 2.3.1.199, 2.3.1.41
   CO(2) + 3-Oxostearoyl-[acp] + holo-[acyl-carrier protein] <=> carboxyacetyl-[acyl-carrier protein] + palmitoyl-[acyl-carrier protein]  (intracellular)
   Genes: BN44_50519
   KEGG R07762

27. Oleoyl-[acyl-carrier protein] hydrolase, EC 2.3.1.85, 3.1.2.14
   H2O + palmitoyl-[acyl-carrier protein] <=> H(+) + palmitate + holo-[acyl-carrier protein]  (intracellular)
   Genes: BN44_50519
   KEGG R01706

28. Malonyl-CoA:[acyl-carrier-protein] S-malonyltransferase, EC 2.3.1.0, 2.3.1.39, 2.3.1.85, 2.3.1.86
   CoA + carboxyacetyl-[acyl-carrier protein] <=> malonyl-CoA(5-) + holo-[acyl-carrier protein]  (intracellular)
   Genes: BN44_10711 or BN44_50186
   KEGG R01626

29. acetyl-CoA:[acyl-carrier-protein] S-acetyltransferase, EC 2.3.1.179, 2.3.1.180, 2.3.1.38, 2.3.1.41, 2.3.1.85, 2.3.1.86
   CoA + acetyl-[acyl-carrier protein] <=> acetyl-CoA(4-) + holo-[acyl-carrier protein]  (intracellular)
   Genes: BN44_50519
   KEGG R01624

30. Acyl-[acyl-carrier-protein]:malonyl-[acyl-carrier-protein] C-acyltransferase (decarboxylating), EC 2.3.1.179, 2.3.1.180, 2.3.1.41, 2.3.1.85, 2.3.1.86
   acetyl-[acyl-carrier protein] + carboxyacetyl-[acyl-carrier protein] <=> acetoacetyl-[acyl-carrier protein] + CO(2) + holo-[acyl-carrier protein]  (intracellular)
   Genes: BN44_50519
   KEGG R04355

31. hexanoyl-[acyl-carrier protein]:malonyl-[acyl-carrier-protein] C-acyltransferase (decarboxylating), EC 2.3.1.179, 2.3.1.180, 2.3.1.41, 2.3.1.85, 2.3.1.86
   CO(2) + 3-Oxooctanoyl-[acp] + holo-[acyl-carrier protein] <=> carboxyacetyl-[acyl-carrier protein] + Hexanoyl-[acp]  (intracellular)
   Genes: BN44_50519
   KEGG R04957

32. Hexanoyl-[acyl-carrier protein]:malonyl-CoA C-acyltransferase(decarboxylating, oxoacyl- and enoyl-reducing), EC 1.3.1.9, 2.3.1.86
   H(+) + NADH(2-) + trans-Hex-2-enoyl-[acp] <=> Hexanoyl-[acp] + NAD(+)  (intracellular)
   Genes: BN44_50519
   KEGG R04955

33. Hexanoyl-[acyl-carrier protein]:oxoacyl- and enoyl-reducing and thioester-hydrolysing), EC 1.3.1.10, 2.3.1.85
   H(+) + trans-Hex-2-enoyl-[acp] + NADPH <=> Hexanoyl-[acp] + NADP(+)  (intracellular)
   Genes: BN44_50519
   KEGG R04956

34. Tetradecanoyl-[acyl-carrier protein]:malonyl-CoA C-acyltransferase(decarboxylating, oxoacyl- and enoyl-reducing and thioester-hydrolysing), EC 1.3.1.10, 2.3.1.85
   H(+) + trans-Tetradec-2-enoyl-[acp] + NADPH <=> NADP(+) + myristoyl-[acyl-carrier protein]  (intracellular)
   Genes: BN44_50519
   KEGG R04967

35. Tetradecanoyl-[acyl-carrier protein]:malonyl-[acyl-carrier-protein] C-acyltransferase (decarboxylating), EC 2.3.1.179, 2.3.1.180, 2.3.1.41, 2.3.1.85, 2.3.1.86
   CO(2) + 3-oxopalmitoyl-[acyl-carrier protein] + holo-[acyl-carrier protein] <=> carboxyacetyl-[acyl-carrier protein] + myristoyl-[acyl-carrier protein]  (intracellular)
   Genes: BN44_50519
   KEGG R04968

36. Octanoyl-[acyl-carrier protein]:malonyl-[acyl-carrier-protein] C-acyltransferase (decarboxylating), EC 2.3.1.179, 2.3.1.180, 2.3.1.41, 2.3.1.85, 2.3.1.86
   CO(2) + 3-Oxodecanoyl-[acp] + holo-[acyl-carrier protein] <=> carboxyacetyl-[acyl-carrier protein] + octanoyl-[acyl-carrier protein]  (intracellular)
   Genes: BN44_50519
   KEGG R04960

37. Decanoyl-[acyl-carrier protein]:malonyl-[acyl-carrier-protein] C-acyltransferase (decarboxylating), EC 2.3.1.179, 2.3.1.180, 2.3.1.41, 2.3.1.85, 2.3.1.86
   CO(2) + 3-Oxododecanoyl-[acp] + holo-[acyl-carrier protein] <=> decanoyl-[acyl-carrier protein] + carboxyacetyl-[acyl-carrier protein]  (intracellular)
   Genes: BN44_50519
   KEGG R04963

38. Decanoyl-[acyl-carrier protein]:malonyl-CoA C-acyltransferase(decarboxylating, oxoacyl- and enoyl-reducing), EC 1.3.1.9, 2.3.1.86
   H(+) + NADH(2-) + trans-Dec-2-enoyl-[acp] <=> decanoyl-[acyl-carrier protein] + NAD(+)  (intracellular)
   Genes: BN44_50519
   KEGG R04961

39. Decanoyl-[acyl-carrier protein]:malonyl-CoA C-acyltransferase(decarboxylating, oxoacyl- and enoyl-reducing and thioester-hydrolysing), EC 1.3.1.10, 2.3.1.85
   H(+) + trans-Dec-2-enoyl-[acp] + NADPH <=> decanoyl-[acyl-carrier protein] + NADP(+)  (intracellular)
   Genes: BN44_50519
   KEGG R04962

40. Dodecanoyl-[acyl-carrier protein]: malonyl-CoA C-acyltransferase(decarboxylating, oxoacyl- and enoyl-reducing and thioester-hydrolysing), EC 1.3.1.10, 2.3.1.85
   H(+) + trans-Dodec-2-enoyl-[acp] + NADPH <=> NADP(+) + a dodecanoyl-[acp]  (intracellular)
   Genes: BN44_50519
   KEGG R04725

41. dodecanoyl-[acyl-carrier-protein]:malonyl-[acyl-carrier-protein] C-acyltransferase (decarboxylating), EC 2.3.1.179, 2.3.1.180, 2.3.1.41, 2.3.1.85, 2.3.1.86
   CO(2) + 3-Oxotetradecanoyl-[acp] + holo-[acyl-carrier protein] <=> carboxyacetyl-[acyl-carrier protein] + a dodecanoyl-[acp]  (intracellular)
   Genes: BN44_50519
   KEGG R04726

42. Dodecanoyl-[acyl-carrier protein]:malonyl-CoA C-acyltransferase(decarboxylating, oxoacyl- and enoyl-reducing), EC 1.3.1.9, 2.3.1.86
   H(+) + NADH(2-) + trans-Dodec-2-enoyl-[acp] <=> a dodecanoyl-[acp] + NAD(+)  (intracellular)
   Genes: BN44_50519
   KEGG R04724

43. Octanoyl-[acyl-carrier protein]:malonyl-CoA C-acyltransferase(decarboxylating, oxoacyl- and enoyl-reducing), EC 1.3.1.9, 2.3.1.86
   H(+) + NADH(2-) + trans-Oct-2-enoyl-[acp] <=> NAD(+) + octanoyl-[acyl-carrier protein]  (intracellular)
   Genes: BN44_50519
   KEGG R04958

44. Tetradecanoyl-[acyl-carrier protein]:malonyl-CoA C-acyltransferase(decarboxylating, oxoacyl- and enoyl-reducing), EC 1.3.1.9, 2.3.1.86
   H(+) + NADH(2-) + trans-Tetradec-2-enoyl-[acp] <=> myristoyl-[acyl-carrier protein] + NAD(+)  (intracellular)
   Genes: BN44_50519
   KEGG R04966

45. Octanoyl-[acyl-carrier protein]:malonyl-CoA C-acyltransferase(decarboxylating, oxoacyl- and enoyl-reducing and thioester-hydrolysing), EC 1.3.1.10, 2.3.1.85
   H(+) + trans-Oct-2-enoyl-[acp] + NADPH <=> NADP(+) + octanoyl-[acyl-carrier protein]  (intracellular)
   Genes: BN44_50519
   KEGG R04959

46. Acetyl-CoA:carbon-dioxide ligase (ADP-forming), EC 6.4.1.2
   H(+) + malonyl-CoA(5-) + ADP + phosphate <=> acetyl-CoA(4-) + ATP + bicarbonate  (intracellular)
   Genes: BN44_10988 or BN44_50492 or BN44_70076
   KEGG R00742

47. Palmitate:CoA ligase (AMP-forming), EC 6.2.1.12, 6.2.1.3
   diphosphate(3-) + AMP + palmitoyl-CoA <=> palmitate + CoA + ATP  (intracellular)
   Genes: BN44_50122
   KEGG R01280

Genes: BN44_10898, BN44_11218, BN44_10279, BN44_110051, BN44_11517, BN44_80179, BN44_50519, BN44_10711, BN44_50186, BN44_50122, BN44_10988, BN44_50492, BN44_70076